A KEGG organism pathway
Organism: Mycobacterium tuberculosis Haarlem/NITR202 (Prokaryotes > Bacteria > Actinomycetota > Mycobacterium)
Projected from a reference pathway through KEGG orthologs, so not all of it need apply to this organism.

Genes
* I917_06065: DNA helicase ErcC3 [K10843; EC 5.6.2.4]

Name of this pathway: Nucleotide excision repair - Mycobacterium tuberculosis Haarlem/NITR202
KEGG pathway mtuh03420
Class: Genetic Information Processing > Replication and repair
